# Arginine biosynthesis - Phaeobacter inhibens 2.10
KEGG pathway pgl00220
Organism: Phaeobacter inhibens 2.10 (Prokaryotes > Bacteria > Alphaproteobacteria > Phaeobacter)
Projected from a reference pathway through KEGG orthologs, so not all of it need apply to this organism.
Class: Metabolism > Amino acid metabolism

## Ornithine biosynthesis, glutamate => ornithine (module M00028, complete in this genome)
1. L-Glutamate => N-Acetyl-L-glutamate. Acetyl-CoA + L-Glutamate <=> CoA + N-Acetyl-L-glutamate (R00259, EC 2.3.1.1). Catalysed by glutamate N-acetyltransferase / amino-acid N-acetyltransferase: argJ (PGA2_c32810).
2. N-Acetyl-L-glutamate => N-Acetyl-L-glutamate 5-phosphate. ATP + N-Acetyl-L-glutamate <=> ADP + N-Acetyl-L-glutamate 5-phosphate (R02649, EC 2.7.2.8). Catalysed by acetylglutamate kinase: argB (PGA2_c28830).
3. N-Acetyl-L-glutamate 5-phosphate => N-Acetyl-L-glutamate 5-semialdehyde. N-Acetyl-L-glutamate 5-semialdehyde + Orthophosphate + NADP+ <=> N-Acetyl-L-glutamate 5-phosphate + NADPH + H+ (R03443, EC 1.2.1.38). Catalysed by N-acetyl-gamma-glutamyl-phosphate reductase: argC (PGA2_c16880).
4. N-Acetyl-L-glutamate 5-semialdehyde => N-Acetylornithine. N-Acetylornithine + 2-Oxoglutarate <=> N-Acetyl-L-glutamate 5-semialdehyde + L-Glutamate (R02283, EC 2.6.1.11). Catalysed by acetylornithine/N-succinyldiaminopimelate aminotransferase: argD (PGA2_c22260).
5. N-Acetylornithine => L-Ornithine. N-Acetylornithine + H2O <=> Acetate + L-Ornithine (R00669, EC 3.5.1.16). Catalysed by acetylornithine deacetylase: argE1 (PGA2_c07610), argE2 (PGA2_c10010). Alternatively: N-Acetylornithine + L-Glutamate <=> L-Ornithine + N-Acetyl-L-glutamate (R02282, EC 2.3.1.35). Catalysed by glutamate N-acetyltransferase / amino-acid N-acetyltransferase: argJ.

## Arginine biosynthesis, ornithine => arginine (module M00844, complete in this genome)
1. Carbamoyl phosphate + L-Ornithine => L-Citrulline. Carbamoyl phosphate + L-Ornithine <=> Orthophosphate + L-Citrulline (R01398, EC 2.1.3.3). Catalysed by ornithine carbamoyltransferase: argF (PGA2_c22250).
2. L-Citrulline + L-Aspartate => N-(L-Arginino)succinate. ATP + L-Citrulline + L-Aspartate <=> AMP + Diphosphate + N-(L-Arginino)succinate (R01954, EC 6.3.4.5). Catalysed by argininosuccinate synthase: argG (PGA2_c33130).
3. N-(L-Arginino)succinate => L-Arginine + Fumarate. N-(L-Arginino)succinate <=> Fumarate + L-Arginine (R01086, EC 4.3.2.1). Catalysed by argininosuccinate lyase: argH (PGA2_c03040).

## Ornithine-ammonia cycle (module M00978, partly present)
1. Ammonia => L-Glutamine. ATP + L-Glutamate + Ammonia <=> ADP + Orthophosphate + L-Glutamine (R00253, EC 6.3.1.2). Catalysed by glutamine synthetase: PGA2_c05110, puuA1 (PGA2_c11350), puuA2 (PGA2_c11370), glnA (PGA2_c17810), PGA2_c21290, PGA2_c25200, PGA2_c28550.
2. L-Glutamine => Carbamoyl phosphate. 2 ATP + L-Glutamine + HCO3- + H2O <=> 2 ADP + Orthophosphate + L-Glutamate + Carbamoyl phosphate (R00575, EC 6.3.5.5). Catalysed by carbamoyl-phosphate synthase large subunit: carB (PGA2_c22570); carbamoyl-phosphate synthase small subunit: carA (PGA2_c06230).
3. Carbamoyl phosphate => L-Citrulline. Reaction R01398 (argF), as in step 1 of module M00844.
4. L-Citrulline => N-(L-Arginino)succinate. Reaction R01954 (argG), as in step 2 of module M00844.
5. N-(L-Arginino)succinate => L-Arginine. Reaction R01086 (argH), as in step 3 of module M00844.
6. L-Arginine => CO2 + Ammonia. Reaction R13308. No gene is listed for this step.

## Further reactions
* N-Acetyl-L-citrulline => L-Citrulline. N-Acetyl-L-citrulline + H2O <=> Acetate + L-Citrulline (R09107, EC 3.5.1.16). Catalysed by acetylornithine deacetylase: argE1, argE2.
* L-Arginine => L-Ornithine + Urea. L-Arginine + H2O <=> L-Ornithine + Urea (R00551, EC 3.5.3.1). Catalysed by arginase: arcA (PGA2_c16200).
* L-Glutamate <=> Ammonia. L-Glutamate + NAD+ + H2O <=> 2-Oxoglutarate + Ammonia + NADH + H+ (R00243, EC 1.4.1.3). Catalysed by glutamate dehydrogenase (NAD(P)+): gluD (PGA2_c08470).
* L-Glutamate <=> Ammonia. L-Glutamate + NADP+ + H2O <=> 2-Oxoglutarate + Ammonia + NADPH + H+ (R00248, EC 1.4.1.3). Catalysed by glutamate dehydrogenase (NAD(P)+): gluD.
* L-Glutamine => Ammonia. L-Glutamine + H2O <=> L-Glutamate + Ammonia (R00256, EC 3.5.1.2, 6.3.5.5). Catalysed by glutaminase: glsA (PGA2_c09440); carbamoyl-phosphate synthase large subunit: carB; carbamoyl-phosphate synthase small subunit: carA; phosphoribosylformylglycinamidine synthase subunit PurQ / glutaminase: purQ (PGA2_c13360).
* Urea => Ammonia + HCO3-. Urea + 2 H2O <=> HCO3- + 2 Ammonia (R13420, EC 3.5.1.5). Catalysed by urease subunit alpha: ureC (PGA2_c32000); urease subunit beta: ureB (PGA2_c31990); urease subunit gamma: ureA (PGA2_c31980).
* 2-Oxoglutarate => L-Glutamate. L-Aspartate + 2-Oxoglutarate <=> Oxaloacetate + L-Glutamate (R00355, EC 2.6.1.1). Catalysed by aspartate aminotransferase: aatA (PGA2_c20100); aspartate aminotransferase: tyrB (PGA2_c27340).

## Modules complete in this genome
* Ornithine biosynthesis, glutamate => ornithine (M00028)
* Arginine biosynthesis, ornithine => arginine (M00844)
